NP_bin_25_pep (JianfengLiu1/Biohydrogen_GEMs_iMeta): Exchange and demand reactions
Organism: an organism or community that the file does not name
177 reactions.

Boundary reactions, extracellular space, leaves the system: (S)-Propane-1,2-diol; 2-Dehydro-3-deoxy-D-gluconate; 2-Phosphoglycolate; 4-Aminobutanoate; 4-Aminobutanal; 5-Dehydro-D-gluconate; 5-Methylcytosine; Alpha L Arabinan; L-Cysteate; Acetate; Acetaldehyde; N-Acetylmuramate; N-Acetylneuraminate; R Acetoin; Agmatine; Ala L asp L; Ala L glu L; Ala-L-Thr-L; L-Alanine; Ala-Gln; Ala-His; Ala-Leu; D-Alanyl-D-alanine; L-alanylglycine; N-Acetyl-D-glucosamine(anhydrous)N-Acetylmuramic acid; L-Arabinose; Arbutin 6-phosphate; L-Arginine; L-Asparagine; L-Aspartate; Benzoate; Cellobiose; Cys Gly; CO2; Coenzyme A; L-Cysteine; Dextrin; Deoxyribose; Ethanolamine; Folate; Fumarate; Sn-Glycero-3-phosphocholine; Sn-Glycero-3-phosphoethanolamine; Sn-Glycero-3-phospho-1-inositol; Beta D-Galactose; D-Galactose; D-Galactarate; Galactitol; D-Glucose; Alpha D-glucose; D-Glucarate; L-Glutamine; L-Glutamate; Beta-1,3/1,4-glucan (Barley, n=4, Glc beta1->3,4 Glc); Beta-1,3/1,4-glucan (Barley, n=6, Glc beta1->3,4 Glc); Gly asn L; Gly asp L; Gly-Cys; Glycine; Gly-Gln; Gly glu L; Gly-Leu; Gly-Met; Gly-Phe; Gly pro L C7H12N2O3; Gly-Tyr; Glycerol 3-phosphate; Glycine-glycine-glutamine tripeptide; GMP; Reduced glutathione; Guanine; Bicarbonate; L-Histidine; Hydroquinone; Hypoxanthine; L-Isoleucine; Myo-Inositol; Iron bound extracellular staphyloferrin A; Iron bound extracellular staphyloferrin B; L-Lactate; Lactose; L-Leucine; Lipoate; Laminaribiose; L-Lysine; Lysine-glutamine-glycine tripeptide; L-Lyxose; Maltose; Maltoheptaose; Maltohexaose; Maltotriose; Maltotetraose; D-Mannose; Melibiose; Met L ala L C8H16N2O3S; D-Methionine; L-Methionine; L Methionine S oxide; Methanesulfonate; NMN; O2; Octadecenoate (n-C18:1); Ornithine; Oxalate; L-Phenylalanine; Propanoyl phosphate; 1-Propanol; L-Proline; Proline-histidine-glutamine tripeptide; Putrescine; Raffinose; D-Ribose; Riboflavin C17H20N4O6; L-Rhamnose; L-Serine; Serine-glutamine-glycine tripeptide; Spermidine; Staphyloferrin A; Staphyloferrin B; Succinate; Sucrose; Taurine; Thiamin; L-Threonine; Thymine; Trimethylamine; Alpha,alpha'-Trehalose 6-phosphate; Trehalose; L-Tryptophan; L-Tyrosine; Undecaprenyl diphosphate; Undecaprenyl phosphate; Uridine; L-Valine; Xylotriose; D-Xylose; Xylan (4 backbone units, 1 glcur side chain); Xylan (8 backbone units, 2 glcur side chain); Xylobiose; D-Galacturonate; GLCN; D-Mannitol; Glycerol; Methanol; Coniferol; Formate; D-Fructose; Pyruvate; Methanamine.
Boundary reactions, extracellular space, both ways: Calcium; Cadmium; Chloride; Co2+; Copper; Fe2+; Iron (Fe3+); Hydrogen; H2O; Hydrogen sulfide; H+; Potassium; Magnesium; Manganese; Nitrous oxide; Sodium; Ammonium; Nitrite; Nitrate; Nitric oxide; Phosphate; Sulfur; Sulfite; Sulfate; Zinc.
Boundary reactions, cytosol, leaves the system: 5'-deoxyribose; Lipoate (protein bound); Glycolaldehyde.